Cardiolipin Biosynthesis CL(14:0/15:0/i-19:0/24:0) (PW201317)

Organism: Homo sapiens
Category: Metabolic

Summary:
Cardiolipin (CL) is an important component of the inner mitochondrial membrane where it constitutes about 20% of the total lipid composition. It is essential for the optimal function of numerous enzymes that are involved in mitochondrial energy metabolism (Wikipedia). Cardiolipin biosynthesis occurs mainly in the mitochondria, but there also exists an alternative synthesis route for CDP-diacylglycerol that takes place in the endoplasmic reticulum. This second route may supplement this pathway. All membrane-localized enzymes are coloured dark green in the image. First, dihydroxyacetone phosphate (or glycerone phosphate) from glycolysis is used by the cytosolic enzyme glycerol-3-phosphate dehydrogenase [NAD(+)] to synthesize sn-glycerol 3-phosphate. Second, the mitochondrial outer membrane enzyme glycerol-3-phosphate acyltransferase esterifies an acyl-group to the sn-1 position of sn-glycerol 3-phosphate to form 1-acyl-sn-glycerol 3-phosphate (lysophosphatidic acid or LPA). Third, the enzyme 1-acyl-sn-glycerol-3-phosphate acyltransferase converts LPA into phosphatidic acid (PA or 1,2-diacyl-sn-glycerol 3-phosphate) by esterifying an acyl-group to the sn-2 position of the glycerol backbone. PA is then transferred to the inner mitochondrial membrane to continue cardiolipin synthesis. Fourth, magnesium-dependent phosphatidate cytidylyltransferase catalyzes the conversion of PA into CDP-diacylglycerol. Fifth, CDP-diacylglycerol--glycerol-3-phosphate 3-phosphatidyltransferase synthesizes phosphatidylglycerophosphate (PGP). Sixth, phosphatidylglycerophosphatase and protein-tyrosine phosphatase dephosphorylates PGP to form phosphatidylglycerol (PG). Last, cardiolipin synthase catalyzes the synthesis of cardiolipin by transferring a phosphatidyl group from a second CDP-diacylglycerol to PG. It requires a divalent metal cation cofactor.

References:
PMID 16678169, PMID 21173190, PMID 22409430, PMID 18238778, PMID 16460752